One subsystem of Gut microbiome atlas model msp_1787, a genome-scale metabolic model of Prevotella salivae (metagenomic species pangenome msp_1787): 3 reactions.
The model file names no subsystems; reactions are grouped by the subsystem or pathway that their identifiers have in BiGG, VMH, KEGG or MetaCyc, so a group may be only a fragment of its pathway.

1. myo-Inositol 1-phosphate phosphahydrolase, EC 3.1.3.25
   H2O + Inositol 1-phosphate -> Phosphate + H+ + L-Inositol  (cytosol)

2. myo-Inositol 4-phosphate phosphahydrolase, EC 3.1.3.25
   H2O + Inositol 4-phosphate -> Phosphate + H+ + L-Inositol  (cytosol)

3. myo-Inositol-hexakisphosphate 3-phosphohydrolase, EC 3.1.3.8, 3.1.3.62
   H2O + Phytate -> Phosphate + H+ + Inositol 1,2,4,5,6-pentakisphosphate  (cytosol)

Subsystem: Inositol phosphate metabolism